SRR22360833_bin.1 (ParkinsonLab/Chicken_microbiome): streptorubin B biosynthesis
Organism: an organism or community that the file does not name
14 reactions and 1 gene.

reaction | equation | compartment | EC | gene rule | PMID
Butyryl-[acyl-carrier protein]:malonyl-CoA C-acyltransferase(decarboxylating, oxoacyl- and enoyl-reducing) | H+ + NADH + But-2-enoyl-[acyl-carrier protein] → NAD + Butyryl-ACP | cytosol | 1.3.1.9 | k141_206472_3863_3111 | -
Tetradecanoyl-[acyl-carrier protein]:malonyl-CoA C-acyltransferase(decarboxylating, oxoacyl- and enoyl-reducing) | H+ + NADH + (2E)-Tetradecenoyl-[acp] → NAD + Myristoyl-ACP | cytosol | 1.3.1.9 | k141_206472_3863_3111 | -
Dodecanoyl-[acyl-carrier protein]:malonyl-CoA C-acyltransferase(decarboxylating, oxoacyl- and enoyl-reducing) | H+ + NADH + (2E)-Dodecenoyl-[acp] → NAD + Dodecanoyl-ACP | cytosol | 1.3.1.9 | k141_206472_3863_3111 | -
Octanoyl-[acyl-carrier protein]:malonyl-CoA C-acyltransferase(decarboxylating, oxoacyl- and enoyl-reducing) | H+ + NADH + (2E)-Octenoyl-[acp] → NAD + Octanoyl-ACP | cytosol | 1.3.1.9 | k141_206472_3863_3111 | -
Hexanoyl-[acyl-carrier protein]:malonyl-CoA C-acyltransferase(decarboxylating, oxoacyl- and enoyl-reducing) | H+ + NADH + (2E)-Hexenoyl-[acp] → NAD + Hexanoyl-ACP | cytosol | 1.3.1.9 | k141_206472_3863_3111 | -
Decanoyl-[acyl-carrier protein]:malonyl-CoA C-acyltransferase(decarboxylating, oxoacyl- and enoyl-reducing) | H+ + NADH + (2E)-Decenoyl-[acp] → NAD + Decanoyl-ACP | cytosol | 1.3.1.9 | k141_206472_3863_3111 | -
Hexadecanoyl-[acyl-carrier protein]:malonyl-CoA C-acyltransferase(decarboxylating, oxoacyl- and enoyl-reducing) | H+ + NADH + (2E)-Hexadecenoyl-[acp] → NAD + hexadecanoyl-acp | cytosol | 1.3.1.9 | k141_206472_3863_3111 | -
acyl-[acyl-carrier-protein]:NAD+ oxidoreductase | H+ + NADH + trans-2,3-Dehydroacyl-[acyl-carrier protein] → NAD + Acyl-[acyl-carrier protein] | cytosol | 1.3.1.9 | k141_206472_3863_3111 | -
rxn07579 | H+ + NADH + (2E)-Octadecenoyl-[acp] → NAD + Stearoyl-[acyl-carrier protein] | cytosol | 1.3.1.9 | k141_206472_3863_3111 | -
enoyl-[acyl-carrier-protein] reductase (NADH) (n-C12:1) | H+ + NADH + trans-3-cis-5-dodecenoyl-[acyl-carrier protein] ⇌ NAD + cis-dodec-5-enoyl-[acyl-carrier protein] | cytosol | 1.3.1.9 | k141_206472_3863_3111 | -
enoyl-[acyl-carrier-protein] reductase (NADH) (n-C14:1) | H+ + NADH + trans-3-cis-7-myristoleoyl-[acyl-carrier protein] ⇌ NAD + Tetradecenoyl-ACP | cytosol | 1.3.1.9 | k141_206472_3863_3111 | -
trans hexadecenoyl-[acp] reductase | H+ + NADH + (2E)-Hexadecenoyl-[acp] → NAD + Palmitoyl-ACP | cytosol | 1.3.1.9 | k141_206472_3863_3111 | -
enoyl-[acyl-carrier-protein] reductase (NADH) (n-C16:1) | H+ + NADH + trans-3-cis-9-palmitoleoyl-[acyl-carrier protein] ⇌ NAD + Hexadecenoyl-ACP | cytosol | 1.3.1.9 | k141_206472_3863_3111 | -
enoyl-[acyl-carrier-protein] reductase (NADH) (n-C18:1) | H+ + NADH + trans-3-cis-11-vacceoyl-[acyl-carrier protein] ⇌ NAD + Octadecenoyl-ACP | cytosol | 1.3.1.9 | k141_206472_3863_3111 | -